newOryzae (nachonase/corOryzae): Valine, leucine and isoleucine biosynthesis
Organism: an organism or community that the file does not name
14 reactions and 18 genes.

1. pyruvate:2-oxobutanoate acetaldehydetransferase (decarboxylating) (r0651), EC 2.2.1.6
   2-oxobutanoate + pyruvate => acetohydroxybutyrate + co2  (mitochondria)
   Genes: OAory_01017320 or OAory_01061770 or OAory_01086810 or (OAory_01086810 and OAory_01029740)
   Note: Included by getModelFromHomology

2. (S)-2-aceto-2-hydroxybutanoate:NADP+ oxidoreductase (isomerizing) (r0654), EC 1.1.1.86
   acetohydroxybutyrate + nadph => (r)-3-hydroxy-3-methyl-2-oxopentanoate + nadp(+)  (mitochondria)
   Genes: OAory_01019170
   Note: Included by getModelFromHomology

3. (R)-2,3-dihydroxy-3-methylpentanoate:NADP+ oxidoreductase (isomerizing) (r0655), EC 1.1.1.86
   (r)-3-hydroxy-3-methyl-2-oxopentanoate + nadph => (2r,3r)-2,3-dihydroxy-3-methylpentanoate + nadp(+)  (mitochondria)
   Genes: OAory_01019170
   Note: Included by getModelFromHomology

4. (R)-2,3-dihydroxy-3-methylpentanoate:NADP+ oxidoreductase (isomerizing) (r0657), EC 4.2.1.9
   (2r,3r)-2,3-dihydroxy-3-methylpentanoate => 3-methyl-2-oxopentanoate + h2o  (mitochondria)
   Genes: OAory_01023790 or OAory_01038620 or OAory_01050200 or OAory_01080280
   Note: Included by getModelFromHomology

5. (S)-2-acetolactate methylmutase (r0652), EC 1.1.1.86
   2-acetolactate => (r)-3-hydroxy-3-methyl-2-oxobutanoate  (mitochondria)
   Genes: OAory_01019170
   Note: Included by getModelFromHomology

6. (R)-2,3-dihydroxy-3-methylbutanoate:NADP+ oxidoreductase (isomerizing) (r0653), EC 1.1.1.86
   (r)-3-hydroxy-3-methyl-2-oxobutanoate + nadph => (r)-2,3-dihydroxy-3-methylbutanoate + nadp(+)  (mitochondria)
   Genes: OAory_01019170
   Note: Included by getModelFromHomology

7. (R)-2,3-dihydroxy-3-methylbutanoate hydro-lyase (r0656), EC 4.2.1.9
   (r)-2,3-dihydroxy-3-methylbutanoate => 3-methyl-2-oxobutanoate + h2o  (mitochondria)
   Genes: OAory_01023790 or OAory_01038620 or OAory_01050200 or OAory_01080280
   Note: Included by getModelFromHomology

8. L-valine:2-oxoglutarate aminotransferase (r0648), EC 2.6.1.42
   3-methyl-2-oxobutanoate + l-glutamate <=> 2-oxoglutarate + l-valine  (mitochondria)
   Genes: OAory_01005940 or OAory_01023760 or OAory_01030800 or OAory_01087530 or (OAory_01087530 and OAory_01005940) or (OAory_01087530 and OAory_01023760) or OAory_01092280 or (OAory_01092280 and OAory_01005940) or (OAory_01092280 and OAory_01023760)
   Note: Included by getModelFromHomology

9. acetyl-CoA:3-methyl-2-oxobutanoate C-acetyltransferase (thioester-hydrolysing, carboxymethyl-forming) (r0658), EC 2.3.3.13
   3-methyl-2-oxobutanoate + acetyl-coa + h2o => 2-isopropylmalate + coenzyme a  (mitochondria)
   Genes: OAory_01003600
   Note: Included by getModelFromHomology

10. 3-isopropylmalate hydro-lyase (r0659), EC 4.2.1.33
   3-isopropylmalate <=> 2-isopropylmaleate + h2o  (cytosol)
   Genes: OAory_01033780
   Note: Included by getModelFromHomology

11. 2-isopropylmalate hydro-lyase (r0660), EC 4.2.1.33
   2-isopropylmalate <=> 2-isopropylmaleate + h2o  (cytosol)
   Genes: OAory_01033780
   Note: Included by getModelFromHomology

12. 3-isopropylmalate dehydrogenase (r0661), EC 1.1.1.85
   3-isopropylmalate + nad(+) <=> (2s)-2-isopropyl-3-oxosuccinate + nadh  (cytosol)
   Genes: OAory_01004410 or OAory_01046540
   Note: Included by getModelFromHomology

13. spontaneous conversion (r0649)
   (2s)-2-isopropyl-3-oxosuccinate => 4-methyl-2-oxopentanoate + co2  (cytosol)
   Note: additional rxns from iNR1329 model

14. branched chain amino acid aminotransferase (r0650), EC 2.6.1.42
   4-methyl-2-oxopentanoate + l-glutamate <=> 2-oxoglutarate + l-leucine  (cytosol)
   Genes: OAory_01005940 or OAory_01023760 or OAory_01030800 or OAory_01087530 or OAory_01092280
   Note: Included by getModelFromHomology